flavin biosynthesis I (bacteria and plants) in Ectocarpus
Subsystem of phaeogem Ectocarpus sp3 FEMALE, a genome-scale metabolic model of Ectocarpus. It holds 9 reactions and 14 genes.

1. 3,4-Dihydroxy-2-butanone 4-phosphate synthase (DIOHBUTANONEPSYN-RXN)
   D-ribulose 5-phosphate -> H+ + formate + 1-deoxy-L-glycero-tetrulose 4-phosphate  (cytosol)
   Genes: (Ecto_sp3_F_contig63_14341_1) or (Ecto_sp3_F_contig2845_8453_1) or (Ecto_sp3_F_contig12056_1671_1 and Ecto_sp3_F_contig13896_2865_1) or (Ecto_sp3_F_contig13896_2864_1)

2. 6,7-Dimethyl-8-(1-D-ribityl)lumazine:6,7-dimethyl-8-(1-D-ribityl) (LUMAZINESYN-RXN)
   5-amino-6-(D-ribitylamino)uracil + 1-deoxy-L-glycero-tetrulose 4-phosphate -> H+ + 6,7-dimethyl-8-(1-D-ribityl)lumazine + phosphate + 2 H2O  (cytosol)
   Genes: Ecto_sp3_F_contig7398_15534_1

3. 6,7-Dimethyl-8-(1-D-ribityl)lumazine:6,7-dimethyl-8-(1-D-ribityl) (RIBOFLAVIN-SYN-RXN)
   2 6,7-dimethyl-8-(1-D-ribityl)lumazine + H+ -> 5-amino-6-(D-ribitylamino)uracil + riboflavin  (cytosol)
   Genes: (Ecto_sp3_F_contig3490_9867_1) or (Ecto_sp3_F_contig7398_15534_1)

4. ATP:riboflavin 5'-phosphotransferase (RIBOFLAVINKIN-RXN)
   ATP + riboflavin -> FMN + ADP + H+  (cytosol)
   Genes: Ecto_sp3_F_contig4962_12427_1

5. ATP:FMN adenylyltransferase (FADSYN-RXN)
   FMN + ATP + H+ <-> FAD + diphosphate  (cytosol)
   Genes: (Ecto_sp3_F_contig1427_3114_1) or (Ecto_sp3_F_contig4962_12427_1) or (Ecto_sp3_F_contig3455_9799_1)

6. GTP 7,8-8,9-dihydrolase (pyrophosphate-forming) (GTP-CYCLOHYDRO-II-RXN)
   4 H2O + GTP -> 3 H+ + 2 phosphate + 2,5-diamino-6-(5-phospho-D-ribosylamino)pyrimidin-4(3H)-one + formate  (cytosol)
   Genes: (Ecto_sp3_F_contig416_11066_1) or (Ecto_sp3_F_contig2845_8453_1) or (Ecto_sp3_F_contig63_14341_1) or (Ecto_sp3_F_contig12056_1671_1 and Ecto_sp3_F_contig13896_2865_1) or (Ecto_sp3_F_contig478_12130_1) or (Ecto_sp3_F_contig13896_2864_1)

7. 2,5-Diamino-6-hydroxy-4-(5-phosphoribosylamino)-pyrimidine (RIBOFLAVINSYNDEAM-RXN)
   H+ + H2O + 2,5-diamino-6-(5-phospho-D-ribosylamino)pyrimidin-4(3H)-one -> 5-amino-6-(5-phospho-D-ribosylamino)uracil + ammonium  (cytosol)
   Genes: (Ecto_sp3_F_contig2845_8453_1) or (Ecto_sp3_F_contig12056_1671_1 and Ecto_sp3_F_contig13896_2865_1) or (Ecto_sp3_F_contig13896_2864_1)

8. 5-amino-6-(5-phosphoribitylamino)uracil:NADP+ 1'-oxidoreductase (RIBOFLAVINSYNREDUC-RXN)
   5-amino-6-(5-phospho-D-ribosylamino)uracil + NADPH + H+ -> 5-amino-6-(5-phospho-D-ribitylamino)uracil + NADP+  (cytosol)
   Genes: (Ecto_sp3_F_contig2845_8453_1) or (Ecto_sp3_F_contig12056_1671_1 and Ecto_sp3_F_contig13896_2865_1) or (Ecto_sp3_F_contig7426_15573_1) or (Ecto_sp3_F_contig13896_2864_1)

9. pyrimidine phosphatase (RIBOPHOSPHAT-RXN)
   5-amino-6-(5-phospho-D-ribitylamino)uracil + H2O -> 5-amino-6-(D-ribitylamino)uracil + phosphate  (cytosol)
   Genes: Ecto_sp3_F_contig16989_4595_1